One subsystem of KBase model GCF_000019665.1, a genome-scale metabolic model of Methylacidiphilum infernorum V4: 20 reactions and 13 genes.
The model file names no subsystems; reactions are grouped by the subsystem or pathway that their identifiers have in BiGG, VMH, KEGG or MetaCyc, so a group may be only a fragment of its pathway.

- FAD + L-Proline ⇌ FADH2 + 1-Pyrroline-5-carboxylate in the cytosol. Proline dehydrogenase (EC 1.5.99.8), encoded by MINF_RS03200.
- NADP + L-Proline ⇌ NADPH + 2 H+ + 1-Pyrroline-5-carboxylate in the cytosol. L-Proline:NADP+ 5-oxidoreductase (EC 1.5.1.2), encoded by MINF_RS00835.
- NAD + L-Proline ⇌ NADH + 2 H+ + 1-Pyrroline-5-carboxylate in the cytosol. L-Proline:NAD+ 5-oxidoreductase (EC 1.5.1.2), encoded by MINF_RS00835.
- 2-Oxoglutarate + N-Acetylornithine ⇌ L-Glutamate + 2-Acetamido-5-oxopentanoate in the cytosol. N2-Acetyl-L-ornithine:2-oxoglutarate aminotransferase (EC 2.6.1.11), encoded by MINF_RS10335.
- ATP + L-Glutamate ⇌ ADP + L-Glutamyl 5-phosphate in the cytosol. ATP:L-glutamate 5-phosphotransferase (EC 2.7.2.11), encoded by MINF_RS03615.
- NADPH + H+ + L-Glutamyl 5-phosphate → NADP + Phosphate + L-Glutamate5-semialdehyde in the cytosol. L-glutamate-5-semialdehyde:NADP+ 5-oxidoreductase (phosphorylating) (EC 1.2.1.41), encoded by MINF_RS03620.
- L-Glutamate5-semialdehyde → H2O + H+ + 1-Pyrroline-5-carboxylate in the cytosol. L-glutamate 5-semialdehyde dehydratase (spontaneous), no gene assigned.
- H2O + NAD + L-Glutamate5-semialdehyde → NADH + L-Glutamate + 2 H+ in the cytosol. L-Glutamate 5-semialdehyde:NAD+ oxidoreductase (EC 1.2.1.88, 1.5.1.12), encoded by MINF_RS03200.
- Acetyl-CoA + L-Glutamate → CoA + H+ + N-Acetyl-L-glutamate in the cytosol. Acetyl-CoA:L-glutamate N-acetyltransferase (EC 2.3.1.1), encoded by MINF_RS10345.
- L-Glutamate + N-Acetylornithine ⇌ Ornithine + N-Acetyl-L-glutamate in the cytosol. N2-Acetyl-L-ornithine:L-glutamate N-acetyltransferase (EC 2.3.1.35), encoded by MINF_RS10345.
- H2O + N-Acetylornithine ⇌ Acetate + Ornithine in the cytosol. N2-Acetyl-L-ornithine amidohydrolase (EC 3.5.1.14, 3.5.1.16), encoded by MINF_RS01815.
- Ornithine + Carbamoylphosphate → Phosphate + H+ + Citrulline in the cytosol. Carbamoyl-phosphate:L-ornithine carbamoyltransferase (EC 2.1.3.3), encoded by MINF_RS10330.
- Ornithine + H+ → CO2 + Putrescine in the cytosol. L-ornithine carboxy-lyase (putrescine-forming) (EC 4.1.1.17), no gene assigned.
- ATP + N-Acetyl-L-glutamate ⇌ ADP + n-acetylglutamyl-phosphate in the cytosol. ATP:N-acetyl-L-glutamate 5-phosphotransferase (EC 2.7.2.8), encoded by MINF_RS10340.
- NADPH + H+ + n-acetylglutamyl-phosphate → NADP + Phosphate + 2-Acetamido-5-oxopentanoate in the cytosol. N-acetyl-L-glutamate-5-semialdehyde:NADP+ 5-oxidoreductase (phosphrylating) (EC 1.2.1.38), encoded by MINF_RS10350.
- L-Arginine + H+ → CO2 + Agmatine in the cytosol. L-arginine carboxy-lyase (agmatine-forming) (EC 4.1.1.19), encoded by MINF_RS09285.
- H2O + Agmatine → NH3 + N-Carbamoylputrescine in the cytosol. Agmatine iminohydrolase (EC 3.5.3.12), encoded by MINF_RS04330.
- FAD + trans-4-Hydroxy-L-proline ⇌ FADH2 + 3-Hydroxy-L-1-pyrroline-5-carboxylate in the cytosol. trans-4-Hydroxy-L-proline:(acceptor) oxidoreductase (EC 1.5.-.-), encoded by MINF_RS03200.
- H2O + NADP + 4-Aminobutanal → NADPH + 2 H+ + GABA in the cytosol. 4-Aminobutyraldehyde:NAD+ oxidoreductase (EC 1.2.1.3), encoded by MINF_RS08150.
- H2O + NAD + 4-Aminobutanal → NADH + 2 H+ + GABA in the cytosol. 4-aminobutanal:NAD+ 1-oxidoreductase (EC 1.2.1.-, 1.2.1.19, 1.2.1.3), encoded by MINF_RS08150.

Genes: MINF_RS03615, MINF_RS10345, MINF_RS03200, MINF_RS10335, MINF_RS09285, MINF_RS10340, MINF_RS00835, MINF_RS01815, MINF_RS08150, MINF_RS03620, MINF_RS10350, MINF_RS04330, MINF_RS10330

Subsystem: Arginine and proline metabolism